PHAs Metabolism in an organism or community that the file does not name
Subsystem of SRR9275538.asm1 (Gibbons-Lab/2021_microbiome_course_data), a genome-scale metabolic model of an organism or community that the file does not name. It holds 73 reactions and 1 gene.
The model file names no subsystems; reactions are grouped by the subsystem or pathway that their identifiers have in BiGG, VMH, KEGG or MetaCyc, so a group may be only a fragment of its pathway.

- 3 oxo 4Z decenoyl CoA + H+ + NADPH ⇌ 3 Hydroxy 4Z decenoyl CoA + NADP+ in the cytosol. 3R  3 Hydroxyacyl CoANADP oxidoreductase, no gene assigned.
- 3 Hydroxy 4Z decenoyl CoA ⇌ 2 trans 4 cis decadienoyl CoA + H2O in the cytosol. 3 hydroxyacyl Coa dehydratase   R  3 hydroxy  4Z  decenyl CoA, no gene assigned.
- 3 Hydroxy 4Z decenoyl CoA + H2O → 3 Hydroxy 4Z decenic acid + CoA + H+ in the cytosol. R hydroxy phenyl acyl CoA thioesterase  C101, encoded by k141_72_125.
- 3 Hydroxy 4Z decenic acid + ATP + CoA → 3 Hydroxy 4Z decenoyl CoA + AMP + Diphosphate in the cytosol. R 3 Hydroxyacid Acyl CoA Synthetase  C101, no gene assigned.
- 3 oxo 5Z tetradecenyl CoA + H+ + NADPH ⇌ 3 hydroxy 5Z tetradecenyl CoA + NADP+ in the cytosol. R  Hydroxyacyl CoANADP oxidoreductase, no gene assigned.
- 3 hydroxy 5Z tetradecenyl CoA ⇌ H2O + Trans cis tetradeca 2 5 dienoyl CoA in the cytosol. 3 hydroxyacyl Coa dehydratase   3R  3 hydroxy  5Z  tetradecenyl CoA, no gene assigned.
- 3 hydroxy 5Z tetradecenyl CoA + H2O → 3 hydroxy 5Z tetradecenic acid + CoA + H+ in the cytosol. R hydroxy acyl CoA thioesterase  C141, encoded by k141_72_125.
- 3 hydroxy 5Z tetradecenic acid + ATP + CoA → 3 hydroxy 5Z tetradecenyl CoA + AMP + Diphosphate in the cytosol. R 3 Hydroxyacid Acyl CoA Synthetase  C141, no gene assigned.
- 3 oxoheptanoyl CoA + H+ + NADPH ⇌ 3 Hydroxyheptanoyl CoA + NADP+ in the cytosol. 3R  3 Hydroxyacyl CoANADP oxidoreductase, no gene assigned.
- 3 Hydroxyheptanoyl CoA ⇌ H2O + Hep 2 enoyl CoA in the cytosol. 3 hydroxyacyl Coa dehydratase   3R  3 hydroxyheptanoyl CoA, no gene assigned.
- 3 Hydroxyheptanoyl CoA + H2O → 3 hydroxyheptanoic acid + CoA + H+ in the cytosol. R hydroxy acyl CoA thioesterase  C70, encoded by k141_72_125.
- 3 hydroxyheptanoic acid + ATP + CoA → 3 Hydroxyheptanoyl CoA + AMP + Diphosphate in the cytosol. R 3 Hydroxyacid Acyl CoA Synthetase  C70, no gene assigned.
- 3 Oxononanoyl CoA + H+ + NADPH ⇌ 3 Hydroxynonanoyl CoA + NADP+ in the cytosol. 3R  3 Hydroxyacyl CoANADP oxidoreductase, no gene assigned.
- 3 Hydroxynonanoyl CoA ⇌ H2O + Nona 2 enoyl CoA in the cytosol. 3 hydroxyacyl Coa dehydratase   3R  3 hydroxynonanoyl CoA, no gene assigned.
- 3 Hydroxynonanoyl CoA + H2O → 3 hydroxynonanoic acid + CoA + H+ in the cytosol. R hydroxy acyl CoA thioesterase  C90, encoded by k141_72_125.
- 3 hydroxynonanoic acid + ATP + CoA → 3 Hydroxynonanoyl CoA + AMP + Diphosphate in the cytosol. R 3 Hydroxyacid Acyl CoA Synthetase  C90, no gene assigned.
- 3 Oxophenyldecanoyl CoA + H+ + NADPH ⇌ 3 Hydroxyphenyldecanoyl CoA + NADP+ in the cytosol. R  Hydroxyacyl CoANADP oxidoreductase, no gene assigned.
- 3 Hydroxyphenyldecanoyl CoA ⇌ H2O + Phenyl deca 2 enoyl CoA in the cytosol. 3 hydroxyacyl Coa dehydratase   3R  3 hydroxyphenyldecanoyl CoA, no gene assigned.
- 3 Hydroxyphenyldecanoyl CoA + H2O → 3 Hydroxy 10 phenyldecanoic acid + CoA + H+ in the cytosol. R hydroxy phenyl acyl CoA thioesterase  Phenyl C100, encoded by k141_72_125.
- 3 Hydroxy 10 phenyldecanoic acid + ATP + CoA → 3 Hydroxyphenyldecanoyl CoA + AMP + Diphosphate in the cytosol. R 3 Hydroxyacid Acyl CoA Synthetase  Phenyl C100, no gene assigned.
- 3 Oxophenylbutanoyl CoA + H+ + NADPH ⇌ 3 Hydroxyphenylbutanoyl CoA + NADP+ in the cytosol. R  Hydroxyacyl CoANADP oxidoreductase, no gene assigned.
- 3 Hydroxyphenylbutanoyl CoA ⇌ H2O + 4 Phenyl but 2 enoyl CoA in the cytosol. 3 hydroxyacyl Coa dehydratase   3R  3 hydroxyphenylbutanoyl CoA, no gene assigned.
- 3 Hydroxyphenylbutanoyl CoA + H2O → 3 Hydroxyphenylbutanoic acid + CoA + H+ in the cytosol. R hydroxy phenyl acyl CoA thioesterase  Phenyl C40, encoded by k141_72_125.
- 3 Hydroxyphenylbutanoic acid + ATP + CoA → 3 Hydroxyphenylbutanoyl CoA + AMP + Diphosphate in the cytosol. R 3 Hydroxyacid Acyl CoA Synthetase  Phenyl C40, no gene assigned.
- 3 Oxophenylpentanoyl CoA + H+ + NADPH ⇌ 3 Hydroxyphenylpentanoyl CoA + NADP+ in the cytosol. R  Hydroxyacyl CoANADP oxidoreductase, no gene assigned.
- 3 Hydroxyphenylpentanoyl CoA ⇌ H2O + Phenyl pent 2 enoyl CoA in the cytosol. 3 hydroxyacyl Coa dehydratase   3R  3 hydroxyphenylpentanoyl CoA, no gene assigned.
- 3 Hydroxyphenylpentanoyl CoA + H2O → 3 Hydroxy 5 phenylpentanoic acic + CoA + H+ in the cytosol. R hydroxy phenyl acyl CoA thioesterase  Phenyl C50, encoded by k141_72_125.
- 3 Hydroxy 5 phenylpentanoic acic + ATP + CoA → 3 Hydroxyphenylpentanoyl CoA + AMP + Diphosphate in the cytosol. R 3 Hydroxyacid Acyl CoA Synthetase  Phenyl C50, no gene assigned.
- 3 Oxophenylhexanoyl CoA + H+ + NADPH ⇌ 3 Hydroxyphenylhexanoyl CoA + NADP+ in the cytosol. R  Hydroxyacyl CoANADP oxidoreductase, no gene assigned.
- 3 Hydroxyphenylhexanoyl CoA ⇌ H2O + Phenyl hexa 2 enoyl CoA in the cytosol. 3 hydroxyacyl Coa dehydratase   3R  3 hydroxyphenylhexanoyl CoA, no gene assigned.
- 3 Hydroxyphenylhexanoyl CoA + H2O → 3 Hydroxy 6 phenylhexanoic acid + CoA + H+ in the cytosol. R hydroxy phenyl acyl CoA thioesterase  Phenyl C60, encoded by k141_72_125.
- 3 Hydroxy 6 phenylhexanoic acid + ATP + CoA → 3 Hydroxyphenylhexanoyl CoA + AMP + Diphosphate in the cytosol. R 3 Hydroxyacid Acyl CoA Synthetase  Phenyl C60, no gene assigned.
- 3 Oxophenylheptanoyl CoA + H+ + NADPH ⇌ 3 Hydroxyphenylheptanoyl CoA + NADP+ in the cytosol. R  Hydroxyacyl CoANADP oxidoreductase, no gene assigned.
- 3 Hydroxyphenylheptanoyl CoA ⇌ H2O + Phenyl hepta 2 enoyl CoA in the cytosol. 3 hydroxyacyl Coa dehydratase   3R  3 hydroxyphenylheptanoyl CoA, no gene assigned.
- 3 Hydroxyphenylheptanoyl CoA + H2O → 3 Hydroxy 7 phenylheptanoic acid + CoA + H+ in the cytosol. R hydroxy phenyl acyl CoA thioesterase  Phenyl C70, encoded by k141_72_125.
- 3 Hydroxy 7 phenylheptanoic acid + ATP + CoA → 3 Hydroxyphenylheptanoyl CoA + AMP + Diphosphate in the cytosol. R 3 Hydroxyacid Acyl CoA Synthetase  Phenyl C70, no gene assigned.
- 3 Oxophenyloctanoyl CoA + H+ + NADPH ⇌ 3 Hydroxyphenyloctanoyl CoA + NADP+ in the cytosol. R  Hydroxyacyl CoANADP oxidoreductase, no gene assigned.
- 3 Hydroxyphenyloctanoyl CoA ⇌ H2O + Phenyl octa 2 enoyl CoA in the cytosol. 3 hydroxyacyl Coa dehydratase   3R  3 hydroxyphenyloctanoyl CoA, no gene assigned.
- 3 Hydroxyphenyloctanoyl CoA + H2O → 3 Hydroxy 8 phenyloctanoic acid + CoA + H+ in the cytosol. R hydroxy phenyl acyl CoA thioesterase  Phenyl C80, encoded by k141_72_125.
- 3 Hydroxy 8 phenyloctanoic acid + ATP + CoA → 3 Hydroxyphenyloctanoyl CoA + AMP + Diphosphate in the cytosol. R 3 Hydroxyacid Acyl CoA Synthetase  Phenyl C80, no gene assigned.
- 3 Oxophenylnonanoyl CoA + H+ + NADPH ⇌ 3 Hydroxyphenylnonanoyl CoA + NADP+ in the cytosol. R  Hydroxyacyl CoANADP oxidoreductase, no gene assigned.
- 3 Hydroxyphenylnonanoyl CoA ⇌ H2O + Phenyl nona 2 enoyl CoA in the cytosol. 3 hydroxyacyl Coa dehydratase   3R  3 hydroxyphenylnonanoyl CoA, no gene assigned.
- 3 Hydroxyphenylnonanoyl CoA + H2O → 3 Hydroxy 9 phenylnonanoic acid + CoA + H+ in the cytosol. R hydroxy phenyl acyl CoA thioesterase  Phenyl C90, encoded by k141_72_125.
- 3 Hydroxy 9 phenylnonanoic acid + ATP + CoA → 3 Hydroxyphenylnonanoyl CoA + AMP + Diphosphate in the cytosol. R 3 Hydroxyacid Acyl CoA Synthetase  Phenyl C90, no gene assigned.
- 3 Oxo 6 acetylthiohexanoyl CoA + H+ + NADPH ⇌ 3 Hydroxy 6 acetylthiohexanoyl CoA + NADP+ in the cytosol. R  Hydroxyacyl CoANADP oxidoreductase, no gene assigned.
- 3 Hydroxy 6 acetylthiohexanoyl CoA ⇌ 6 acetylthiohex 2 enoyl CoA + H2O in the cytosol. 3 hydroxyacyl Coa dehydratase   3R  3 hydroxy 6 acetylthiohexanoyl CoA, no gene assigned.
- 3 Hydroxy 6 acetylthiohexanoyl CoA + H2O → 3 Hydroxy 6acetylthiohexanoic acid + CoA + H+ in the cytosol. R hydroxy acetylthio acyl CoA thioesterase  Acetylthio C60, encoded by k141_72_125.
- 3 Hydroxy 6acetylthiohexanoic acid + ATP + CoA → 3 Hydroxy 6 acetylthiohexanoyl CoA + AMP + Diphosphate in the cytosol. R 3 Hydroxyacid Acyl CoA Synthetase  Acetylthio C60, no gene assigned.
- 3 hydroxydecanoic acid + ATP + CoA → (R)-Hydroxydecanoyl-CoA + AMP + Diphosphate in the cytosol. R 3 Hydroxyacid Acyl CoA Synthetase  C100, no gene assigned.
- (R)-Hydroxydecanoyl-CoA + H2O → 3 hydroxydecanoic acid + CoA + H+ in the cytosol. R hydroxy acyl CoA thioesterase  C100, encoded by k141_72_125.
- 3 Hydroxydodecanoic acid + ATP + CoA → (R)-3-Hydroxydodecanoyl-CoA + AMP + Diphosphate in the cytosol. R 3 Hydroxyacid Acyl CoA Synthetase  C120, no gene assigned.
- (R)-3-Hydroxydodecanoyl-CoA + H2O → 3 Hydroxydodecanoic acid + CoA + H+ in the cytosol. R hydroxy acyl CoA thioesterase  C120, encoded by k141_72_125.
- 3 Hydroxydodecanoic 5 en acid + ATP + CoA → (R)-Hydroxydodecanoyl-5-en-CoA + AMP + Diphosphate in the cytosol. R 3 Hydroxyacid Acyl CoA Synthetase  C121, no gene assigned.
- (R)-Hydroxydodecanoyl-5-en-CoA + H2O → 3 Hydroxydodecanoic 5 en acid + CoA + H+ in the cytosol. R hydroxy acyl CoA thioesterase  C121, encoded by k141_72_125.
- 3 Hydroxydodecanoic 6 en acid + ATP + CoA → 3 hydroxy 6Z dodedecenyl CoA + AMP + Diphosphate in the cytosol. R 3 Hydroxyacid Acyl CoA Synthetase  C121d6, no gene assigned.
- 3 hydroxy 6Z dodedecenyl CoA + H2O → 3 Hydroxydodecanoic 6 en acid + CoA + H+ in the cytosol. R hydroxy acyl CoA thioesterase  C121d6, encoded by k141_72_125.
- 3 Hydroxytetradecanoic acid + ATP + CoA → (R)-3-hydroxytetradecanoyl-coa + AMP + Diphosphate in the cytosol. R 3 Hydroxyacid Acyl CoA Synthetase  C140, no gene assigned.
- (R)-3-hydroxytetradecanoyl-coa + H2O → 3 Hydroxytetradecanoic acid + CoA + H+ in the cytosol. R hydroxy acyl CoA thioesterase  C140, encoded by k141_72_125.
- 3 hydroxy cis myristol 7 en + ATP + CoA → (R)-3-hydroxy-cis-myristol-7-eoyl-CoA + AMP + Diphosphate in the cytosol. R 3 Hydroxyacid Acyl CoA Synthetase  C141, no gene assigned.
- (R)-3-hydroxy-cis-myristol-7-eoyl-CoA + H2O → 3 hydroxy cis myristol 7 en + CoA + H+ in the cytosol. R hydroxy acyl CoA thioesterase  C141, encoded by k141_72_125.
- 3 hydroxy 5Z 8Z tetradecedienic acid + ATP + CoA → 3 hydroxy 5Z 8Z tetradecedienyl CoA + AMP + Diphosphate in the cytosol. R 3 Hydroxyacid Acyl CoA Synthetase  C142, no gene assigned.
- 3 hydroxy 5Z 8Z tetradecedienyl CoA ⇌ H2O + Trans cis cis tetradec 2 5 8 trienoyl CoA in the cytosol. 3 hydroxyacyl Coa dehydratase   3R  3 hydroxy 5Z 8Z  tetradecedienyl CoA, no gene assigned.
- 3 hydroxy 5Z 8Z tetradecedienyl CoA + H2O → 3 hydroxy 5Z 8Z tetradecedienic acid + CoA + H+ in the cytosol. R hydroxy acyl CoA thioesterase  C142, encoded by k141_72_125.
- 3 Hydroxyhexadecanoic acid + ATP + CoA → 3 Hydroxyhexadecanoyl CoA + AMP + Diphosphate in the cytosol. R 3 Hydroxyacid Acyl CoA Synthetase  C160, no gene assigned.
- 3 Hydroxyhexadecanoyl CoA + H2O → 3 Hydroxyhexadecanoic acid + CoA + H+ in the cytosol. R hydroxy acyl CoA thioesterase  C160, encoded by k141_72_125.
- 3 Hydroxypentanoic acid + ATP + CoA → 3 Hydroxpypentoyl CoA + AMP + Diphosphate in the cytosol. R 3 Hydroxyacid Acyl CoA Synthetase  C50, no gene assigned.
- 3 Hydroxpypentoyl CoA + H2O → 3 Hydroxypentanoic acid + CoA + H+ in the cytosol. R hydroxy acyl CoA thioesterase  C50, encoded by k141_72_125.
- 3 hydroxyhexanoic acid + ATP + CoA → (R)-Hydroxyhexanoyl-CoA + AMP + Diphosphate in the cytosol. R 3 Hydroxyacid Acyl CoA Synthetase  C60, no gene assigned.
- (R)-Hydroxyhexanoyl-CoA + H2O → 3 hydroxyhexanoic acid + CoA + H+ in the cytosol. R hydroxy acyl CoA thioesterase  C60, encoded by k141_72_125.
- 3 hydroxyoctanoic acid + ATP + CoA → (R)-Hydroxyoctanoyl-CoA + AMP + Diphosphate in the cytosol. R 3 Hydroxyacid Acyl CoA Synthetase  C80, no gene assigned.
- (R)-Hydroxyoctanoyl-CoA + H2O → 3 hydroxyoctanoic acid + CoA + H+ in the cytosol. R hydroxy acyl CoA thioesterase  C80, encoded by k141_72_125.
- 3 Hydroxy 4 acetylthiobutanoic acid + ATP + CoA → 3 Hydroxy 4 acetylthiobutanyl CoA + AMP + Diphosphate in the cytosol. R 3 Hydroxyacid Acyl CoA Synthetase  Acetylthio C40, no gene assigned.
- 3 Hydroxy 4 acetylthiobutanyl CoA + H2O → 3 Hydroxy 4 acetylthiobutanoic acid + CoA + H+ in the cytosol. R hydroxy acetylthio acyl CoA thioesterase  Acetylthio C40, encoded by k141_72_125.